A KEGG organism pathway
Organism: Luteibacter aegosomaticola (Prokaryotes > Bacteria > other Gammaproteobacteria > Luteibacter) (part 7 of 8)
The steps and any description are KEGG's general ones. This genome's genes are matched to them by orthology.

Further reactions
Links Ubiquinol and Ubiquinone. 2 Ubiquinol + Oxygen + 8 H+ <=> 2 Ubiquinone + 2 H2O + 8 H+ (R11335, EC 7.1.1.3). Catalysed by cytochrome o ubiquinol oxidase subunit II: cyoA (L2Y96_00260), cyoA (L2Y96_00915); cytochrome o ubiquinol oxidase subunit I: cyoB (L2Y96_00265), cyoB (L2Y96_00920).
meso-2,6-Diaminoheptanedioate <=> UDP-N-acetylmuramoyl-L-alanyl-gamma-D-glutamyl-meso-2,6-diaminopimelate. ATP + UDP-N-acetylmuramoyl-L-alanyl-D-glutamate + meso-2,6-Diaminoheptanedioate <=> ADP + Orthophosphate + UDP-N-acetylmuramoyl-L-alanyl-gamma-D-glutamyl-meso-2,6-diaminopimelate (R02788, EC 6.3.2.13). Catalysed by UDP-N-acetylmuramoyl-L-alanyl-D-glutamate--2,6-diaminopimelate ligase: L2Y96_18675.
UDP-N-acetylmuramoyl-L-alanyl-gamma-D-glutamyl-meso-2,6-diaminopimelate <=> UDP-N-acetylmuramoyl-L-alanyl-D-glutamyl-6-carboxy-L-lysyl-D-alanyl-D-alanine. ATP + UDP-N-acetylmuramoyl-L-alanyl-gamma-D-glutamyl-meso-2,6-diaminopimelate + D-Alanyl-D-alanine <=> ADP + Orthophosphate + UDP-N-acetylmuramoyl-L-alanyl-D-glutamyl-6-carboxy-L-lysyl-D-alanyl-D-alanine (R04617, EC 6.3.2.10). Catalysed by UDP-N-acetylmuramoyl-tripeptide--D-alanyl-D-alanine ligase: L2Y96_18670.
UDP-N-acetylmuramoyl-L-alanyl-D-glutamyl-6-carboxy-L-lysyl-D-alanyl-D-alanine <=> Undecaprenyl-diphospho-N-acetylmuramoyl-L-alanyl-D-glutamyl-meso-2,6-diaminopimeloyl-D-alanyl-D-alanine. UDP-N-acetylmuramoyl-L-alanyl-D-glutamyl-6-carboxy-L-lysyl-D-alanyl-D-alanine + di-trans,poly-cis-Undecaprenyl phosphate <=> UMP + Undecaprenyl-diphospho-N-acetylmuramoyl-L-alanyl-D-glutamyl-meso-2,6-diaminopimeloyl-D-alanyl-D-alanine (R05630, EC 2.7.8.13). Catalysed by phospho-N-acetylmuramoyl-pentapeptide-transferase: mraY (L2Y96_18665).
Undecaprenyl-diphospho-N-acetylmuramoyl-L-alanyl-D-glutamyl-meso-2,6-diaminopimeloyl-D-alanyl-D-alanine <=> Undecaprenyl-diphospho-N-acetylmuramoyl-(N-acetylglucosamine)-L-alanyl-D-glutamyl-meso-2,6-diaminopimeloyl-D-alanyl-D-alanine. Undecaprenyl-diphospho-N-acetylmuramoyl-L-alanyl-D-glutamyl-meso-2,6-diaminopimeloyl-D-alanyl-D-alanine + UDP-N-acetyl-alpha-D-glucosamine <=> Undecaprenyl-diphospho-N-acetylmuramoyl-(N-acetylglucosamine)-L-alanyl-D-glutamyl-meso-2,6-diaminopimeloyl-D-alanyl-D-alanine + UDP (R05032, EC 2.4.1.227). Catalysed by UDP-N-acetylglucosamine--N-acetylmuramyl-(pentapeptide) pyrophosphoryl-undecaprenol N-acetylglucosamine transferase: murG (L2Y96_18655).
UDP-glucose <=> D-Glucose 1-phosphate. UDP-glucose + H2O <=> UMP + D-Glucose 1-phosphate (R00287, EC 3.6.1.9). Catalysed by nucleoside triphosphate diphosphatase: mazG.
Sucrose <=> D-Glucose + D-Fructose. Sucrose + H2O <=> D-Fructose + D-Glucose (R00801, EC 3.2.1.20). Catalysed by alpha-glucosidase: L2Y96_02830.
UDP-glucose <=> alpha,alpha'-Trehalose 6-phosphate. UDP-glucose + alpha-D-Glucose 6-phosphate <=> UDP + alpha,alpha'-Trehalose 6-phosphate (R02737, EC 2.4.1.15). Catalysed by trehalose 6-phosphate synthase: otsA (L2Y96_18370).
alpha,alpha'-Trehalose 6-phosphate <=> alpha,alpha-Trehalose. alpha,alpha'-Trehalose 6-phosphate + H2O <=> alpha,alpha-Trehalose + Orthophosphate (R02778, EC 3.1.3.12). Catalysed by trehalose 6-phosphate phosphatase: otsB (L2Y96_18365).
Cellobiose <=> D-Glucose. Cellobiose + H2O <=> 2 D-Glucose (R00306, EC 3.2.1.21). Catalysed by beta-glucosidase: L2Y96_00670, L2Y96_07155, L2Y96_10615, L2Y96_22250.
Cellodextrin <=> Cellobiose. Cellodextrin + (n-2) H2O <=> (n-2) D-Glucose + Cellobiose (R02887, EC 3.2.1.21). Catalysed by beta-glucosidase: L2Y96_00670, L2Y96_07155, L2Y96_10615, L2Y96_22250.
beta-D-Glucoside <=> D-Glucose. beta-D-Glucoside + H2O <=> D-Glucose + ROH (R03527, EC 3.2.1.21). Catalysed by beta-glucosidase: L2Y96_00670, L2Y96_07155, L2Y96_10615, L2Y96_22250.
D-Glucuronolactone <=> D-Glucarate. D-Glucuronolactone + NAD+ + 2 H2O <=> D-Glucarate + NADH + H+ (R02957, EC 1.2.1.3). Catalysed by aldehyde dehydrogenase (NAD+): L2Y96_15630.
L-Arabinono-1,4-lactone <=> L-Arabinonate. L-Arabinono-1,4-lactone + H2O <=> L-Arabinonate (R02526, EC 3.1.1.15). Catalysed by L-arabinonolactonase: L2Y96_20640.
O-Succinyl-L-homoserine <=> 2-Oxobutanoate. O-Succinyl-L-homoserine + H2O <=> 2-Oxobutanoate + Succinate + Ammonia (R00999, EC 2.5.1.48). Catalysed by cystathionine gamma-synthase: metB.
O-Succinyl-L-homoserine <=> L-Homocysteine. O-Succinyl-L-homoserine + Hydrogen sulfide <=> L-Homocysteine + Succinate (R01288, EC 2.5.1.48). Catalysed by cystathionine gamma-synthase: metB.
Indole-3-acetaldehyde <=> Indole-3-acetate. Indole-3-acetaldehyde + NAD+ + H2O <=> Indole-3-acetate + NADH + H+ (R02678, EC 1.2.1.3). Catalysed by aldehyde dehydrogenase (NAD+): L2Y96_15630.
(Indol-3-yl)acetamide <=> Indole-3-acetate. (Indol-3-yl)acetamide + H2O <=> Indole-3-acetate + Ammonia (R03096, EC 3.5.1.4). Catalysed by amidase: L2Y96_08895.
L-Formylkynurenine <=> Formylanthranilate. L-Formylkynurenine + H2O <=> Formylanthranilate + L-Alanine (R03936, EC 3.7.1.3). Catalysed by kynureninase: kynU.
Anthranilate <=> L-Kynurenine. L-Kynurenine + H2O <=> Anthranilate + L-Alanine (R00987, EC 3.7.1.3). Catalysed by kynureninase: kynU.
3-Hydroxyanthranilate <=> Cinnavalininate. 2 3-Hydroxyanthranilate + 4 Oxygen <=> Cinnavalininate + 2 Superoxide + 2 Hydrogen peroxide + 2 H+ (R02670, EC 1.11.1.21, 1.11.1.6). Catalysed by catalase: L2Y96_09780, L2Y96_10200, L2Y96_12540; catalase-peroxidase: katG.
Nicotinate D-ribonucleotide <=> Nicotinate. Nicotinate D-ribonucleotide + Diphosphate + ADP + Orthophosphate <=> Nicotinate + 5-Phospho-alpha-D-ribose 1-diphosphate + ATP + H2O + H+ (R01724, EC 6.3.4.21). Catalysed by nicotinate phosphoribosyltransferase: pncB (L2Y96_09810).
Nicotinate D-ribonucleotide <=> Deamino-NAD+. Deamino-NAD+ + H2O <=> AMP + Nicotinate D-ribonucleotide (R03004, EC 3.6.1.22, 3.6.1.9). Catalysed by NAD+ diphosphatase: nudC (L2Y96_01345); nucleoside triphosphate diphosphatase: mazG.
Nicotinate D-ribonucleotide <=> Nicotinate D-ribonucleoside. Nicotinate D-ribonucleotide + H2O <=> Nicotinate D-ribonucleoside + Orthophosphate (R03346, EC 3.1.3.5). Catalysed by 5'-nucleotidase: L2Y96_15865; 5'-nucleotidase: L2Y96_03680; 5'/3'-nucleotidase: surE.
NAD+ <=> NADP+. ATP + NAD+ <=> ADP + NADP+ (R00104, EC 2.7.1.23). Catalysed by NAD+ kinase: L2Y96_15870.
dGDP <=> dGTP. dGTP + Pyruvate <=> dGDP + Phosphoenolpyruvate (R01858, EC 2.7.1.40). Catalysed by pyruvate kinase: pyk.
dGDP <=> dGMP. ATP + dGMP <=> ADP + dGDP (R02090, EC 2.7.4.8). Catalysed by guanylate kinase: gmk.
dCDP <=> dCMP. ATP + dCMP <=> ADP + dCDP (R01665, EC 2.7.4.25). Catalysed by CMP/dCMP kinase: cmk.
4-Methyl-2-oxopentanoate <=> L-Leucine. L-Leucine + H2O + NAD+ <=> 4-Methyl-2-oxopentanoate + Ammonia + NADH + H+ (R01088, EC 1.4.1.9). Catalysed by leucine dehydrogenase: L2Y96_15675.
Links Enzyme N6-(lipoyl)lysine + 4-Methyl-2-oxopentanoate and [Dihydrolipoyllysine-residue (2-methylpropanoyl)transferase] S-(3-methylbutanoyl)dihydrolipoyllysine. 4-Methyl-2-oxopentanoate + Enzyme N6-(lipoyl)lysine <=> [Dihydrolipoyllysine-residue (2-methylpropanoyl)transferase] S-(3-methylbutanoyl)dihydrolipoyllysine + CO2 (R01702, EC 1.2.4.4). Catalysed by 2-oxoisovalerate dehydrogenase E1 component subunit alpha: pdhA; 2-oxoisovalerate dehydrogenase E1 component subunit beta: L2Y96_04625; 2-oxoisovalerate dehydrogenase E1 component: L2Y96_15840.
L-Alanine <=> Pyruvate. L-Alanine + NAD+ + H2O <=> Pyruvate + Ammonia + NADH + H+ (R00396, EC 1.4.1.1). Catalysed by alanine dehydrogenase: L2Y96_13135.
L-Alanine <=> D-Alanine (R00401, EC 5.1.1.1). Catalysed by alanine racemase: alr (L2Y96_15405).
Formate <=> CO2. Formate + NAD+ <=> H+ + CO2 + NADH (R00519, EC 1.17.1.9). Catalysed by formate dehydrogenase major subunit: fdnG (L2Y96_11510); formate dehydrogenase iron-sulfur subunit: fdxH (L2Y96_11515); formate dehydrogenase subunit gamma: L2Y96_11520.
4-Guanidinobutanamide <=> 4-Guanidinobutanoate. 4-Guanidinobutanamide + H2O <=> 4-Guanidinobutanoate + Ammonia (R03180, EC 3.5.1.4). Catalysed by amidase: L2Y96_08895.
Indole <=> L-Tryptophan. L-Serine + Indole <=> L-Tryptophan + H2O (R00674, EC 4.2.1.20). Catalysed by tryptophan synthase alpha chain: trpA; tryptophan synthase beta chain: trpB.
3-Dehydroshikimate <=> Shikimate. Shikimate + PQQ <=> 3-Dehydroshikimate + PQQH2 (R02415, EC 1.1.5.8). Catalysed by quinate dehydrogenase (quinone): L2Y96_01730, L2Y96_02815.
Pyridoxal phosphate <=> Pyridoxamine phosphate. Pyridoxamine phosphate + H2O + Oxygen <=> Pyridoxal phosphate + Ammonia + Hydrogen peroxide (R00277, EC 1.4.3.5). Catalysed by pyridoxamine 5'-phosphate oxidase: pdxH.
D-Glucono-1,5-lactone <=> D-Glucose. D-Glucose + Quinone <=> D-Glucono-1,5-lactone + Hydroquinone (R00305, EC 1.1.5.9). Catalysed by glucose dehydrogenase: L2Y96_11985.
D-Glucono-1,5-lactone <=> D-Glucose. D-Glucose + Ubiquinone <=> D-Glucono-1,5-lactone + Ubiquinol (R06620, EC 1.1.5.2). Catalysed by quinoprotein glucose dehydrogenase: L2Y96_01675, L2Y96_10415, L2Y96_20980.
D-Gluconic acid <=> 6-Phospho-D-gluconate. ATP + D-Gluconic acid <=> ADP + 6-Phospho-D-gluconate (R01737, EC 2.7.1.12). Catalysed by gluconokinase: L2Y96_20965.
O-Phospho-L-serine <=> L-Cysteine. O-Phospho-L-serine + Hydrogen sulfide <=> L-Cysteine + Orthophosphate (R07274, EC 2.5.1.47). Catalysed by cysteine synthase: L2Y96_17200, cysK.
Tryptamine <=> Indole-3-acetaldehyde. Tryptamine + H2O + Oxygen <=> Indole-3-acetaldehyde + Ammonia + Hydrogen peroxide (R02173, EC 1.4.3.4). Catalysed by monoamine oxidase: L2Y96_00345, L2Y96_17410.
Thymidine <=> dTMP. ATP + Thymidine <=> ADP + dTMP (R01567, EC 2.7.1.21). Catalysed by thymidine kinase: L2Y96_02020.
dTTP <=> dTMP. dTTP + H2O <=> dTMP + Diphosphate (R11323, EC 3.6.1.9, 3.6.1.-). Catalysed by nucleoside triphosphate diphosphatase: mazG; nucleoside triphosphate pyrophosphatase: L2Y96_06200.
dTMP <=> Thymine. dTMP + H2O <=> Thymine + 2-Deoxy-D-ribose 1-phosphate (R12956, EC 3.2.2.10). Catalysed by pyrimidine/purine-5'-nucleotide nucleosidase: ppnN.
Thymidine <=> dTMP. dTMP + H2O <=> Thymidine + Orthophosphate (R01569, EC 3.1.3.5). Catalysed by 5'-nucleotidase: L2Y96_15865; 5'-nucleotidase: L2Y96_03680; 5'/3'-nucleotidase: surE.
7,8-Diaminononanoate <=> 8-Amino-7-(carboxyamino)nonanoate. 7,8-Diaminononanoate + CO2 <=> 8-Amino-7-(carboxyamino)nonanoate (R12933, EC 6.3.3.3). Catalysed by dethiobiotin synthetase: bioD.
3-Hydroxypimeloyl-CoA <=> 3-Oxopimeloyl-CoA. 3-Hydroxypimeloyl-CoA + NAD+ <=> 3-Oxopimeloyl-CoA + NADH + H+ (R05305, EC 1.1.1.35). Catalysed by 3-hydroxyacyl-CoA dehydrogenase / enoyl-CoA hydratase / 3-hydroxybutyryl-CoA epimerase: L2Y96_09255; 3-hydroxyacyl-CoA dehydrogenase: L2Y96_11080.
3-Oxopimeloyl-CoA <=> Glutaryl-CoA. 3-Oxopimeloyl-CoA + CoA <=> Glutaryl-CoA + Acetyl-CoA (R05586, EC 2.3.1.16). Catalysed by acetyl-CoA acyltransferase: L2Y96_11085.
Biotin <=> Biotinyl-5'-AMP. ATP + Biotin <=> Diphosphate + Biotinyl-5'-AMP (R01074, EC 6.3.4.15). Catalysed by BirA family transcriptional regulator, biotin operon repressor / biotin---[acetyl-CoA-carboxylase] ligase: L2Y96_04555.
Biotinyl-5'-AMP <=> Holo-[carboxylase]. Biotinyl-5'-AMP + Apo-[carboxylase] <=> AMP + Holo-[carboxylase] (R05145, EC 6.3.4.15). Catalysed by BirA family transcriptional regulator, biotin operon repressor / biotin---[acetyl-CoA-carboxylase] ligase: L2Y96_04555.
HCO3- <=> CO2. HCO3- + H+ <=> CO2 + H2O (R10092, EC 4.2.1.1). Catalysed by carbonic anhydrase: L2Y96_02790, L2Y96_08290.
alpha-Maltose 1-phosphate <=> Amylose. alpha-Maltose 1-phosphate + Amylose(n) <=> Orthophosphate + Amylose(n+2) (R09994, EC 2.4.99.16). Catalysed by starch synthase (maltosyl-transferring): L2Y96_08815.
Starch <=> Dextrin. Starch <=> Dextrin + Maltose (R02112, EC 3.2.1.1). Catalysed by maltose alpha-D-glucosyltransferase / alpha-amylase: treS (L2Y96_08820).
Maltodextrin <=> Maltose. Maltodextrin + H2O <=> Maltose (R11262, EC 3.2.1.1). Catalysed by maltose alpha-D-glucosyltransferase / alpha-amylase: treS.
Maltose <=> D-Glucose. Maltose + H2O <=> 2 D-Glucose (R00028, EC 3.2.1.20). Catalysed by alpha-glucosidase: L2Y96_02830.
Maltose <=> alpha,alpha-Trehalose (R01557, EC 5.4.99.16). Catalysed by maltose alpha-D-glucosyltransferase / alpha-amylase: treS.
Maltose <=> D-Glucose. Amylose + n D-Glucose <=> n Maltose (R05196, EC 2.4.1.25). Catalysed by 4-alpha-glucanotransferase: malQ.
S-Adenosyl-L-homocysteine <=> S-Inosyl-L-homocysteine. S-Adenosyl-L-homocysteine + H2O <=> S-Inosyl-L-homocysteine + Ammonia (R00193, EC 3.5.4.28). Catalysed by 5-methylthioadenosine/S-adenosylhomocysteine deaminase: L2Y96_15350.
7,8-Dihydrobiopterin <=> Biopterin. 7,8-Dihydrobiopterin + NADP+ <=> Biopterin + NADPH + H+ (R12644, EC 1.5.1.33). Catalysed by pteridine reductase: L2Y96_20510.
Tetrahydrobiopterin <=> Biopterin. Tetrahydrobiopterin + 2 NADP+ <=> Biopterin + 2 NADPH + 2 H+ (R01812, EC 1.5.1.33). Catalysed by pteridine reductase: L2Y96_20510.
Tetrahydrobiopterin <=> 4a-Hydroxytetrahydrobiopterin. L-Phenylalanine + Tetrahydrobiopterin + Oxygen <=> L-Tyrosine + 4a-Hydroxytetrahydrobiopterin (R07211, EC 1.14.16.1). Catalysed by phenylalanine-4-hydroxylase: phhA.
4a-Hydroxytetrahydrobiopterin <=> Dihydrobiopterin. 4a-Hydroxytetrahydrobiopterin <=> Dihydrobiopterin + H2O (R04734, EC 4.2.1.96). Catalysed by 4a-hydroxytetrahydrobiopterin dehydratase: L2Y96_07845.
Tetrahydrobiopterin <=> 7,8-Dihydrobiopterin. Tetrahydrobiopterin + NADP+ <=> 7,8-Dihydrobiopterin + NADPH + H+ (R11765, EC 1.5.1.3, 1.5.1.33). Catalysed by dihydrofolate reductase: L2Y96_16075; pteridine reductase: L2Y96_20510.
Naringenin 7-O-beta-D-glucoside <=> Naringin. Naringin + H2O <=> Naringenin 7-O-beta-D-glucoside + beta-L-Rhamnose (R13064, EC 3.2.1.40). Catalysed by alpha-L-rhamnosidase: L2Y96_07005, L2Y96_21000.
Naringenin <=> Naringenin 7-O-beta-D-glucoside. Naringenin 7-O-beta-D-glucoside + H2O <=> Naringenin + beta-D-Glucose (R13081, EC 3.2.1.21). Catalysed by beta-glucosidase: L2Y96_00670, L2Y96_07155, L2Y96_10615, L2Y96_22250.
Tyramine <=> 4-Hydroxyphenylacetaldehyde. Tyramine + H2O + Oxygen <=> 4-Hydroxyphenylacetaldehyde + Ammonia + Hydrogen peroxide (R02382, EC 1.4.3.4). Catalysed by monoamine oxidase: L2Y96_00345, L2Y96_17410.
(S)-4-Hydroxymandelonitrile <=> Dhurrin. Dhurrin + H2O <=> (S)-4-Hydroxymandelonitrile + beta-D-Glucose (R10035, EC 3.2.1.21). Catalysed by beta-glucosidase: L2Y96_00670, L2Y96_07155, L2Y96_10615, L2Y96_22250.
N-Acylsphingosine <=> Glucosylceramide. Glucosylceramide + H2O <=> D-Glucose + N-Acylsphingosine (R01498, EC 3.2.1.45). Catalysed by glucosylceramidase: L2Y96_01075.
Reduced FMN <=> FMN. Reduced FMN + NADP+ <=> FMN + NADPH + H+ (R05706, EC 1.5.1.38). Catalysed by FMN reductase: msuE.
Formaldehyde <=> Formate. Formaldehyde + NAD+ + H2O <=> Formate + NADH + H+ (R00604, EC 1.2.1.46). Catalysed by glutathione-independent formaldehyde dehydrogenase: L2Y96_12505.
S-(Hydroxymethyl)glutathione <=> S-Formylglutathione. S-(Hydroxymethyl)glutathione + NAD+ <=> S-Formylglutathione + NADH + H+ (R06983, EC 1.1.1.284). Catalysed by S-(hydroxymethyl)glutathione dehydrogenase / alcohol dehydrogenase: L2Y96_09140.
S-Formylglutathione <=> Formate. S-Formylglutathione + H2O <=> Formate + Glutathione (R00527, EC 3.1.2.12). Catalysed by S-formylglutathione hydrolase: fghA (L2Y96_15550).
Molybdoenzyme molybdenum cofactor <=> Guanylyl molybdenum cofactor. Molybdoenzyme molybdenum cofactor + GTP <=> Guanylyl molybdenum cofactor + Diphosphate (R11581, EC 2.7.7.77). Catalysed by molybdenum cofactor guanylyltransferase: L2Y96_03840.
Molybdoenzyme molybdenum cofactor <=> Cytidylyl molybdenum cofactor. Molybdoenzyme molybdenum cofactor + CTP <=> Cytidylyl molybdenum cofactor + Diphosphate (R11582, EC 2.7.7.76). Catalysed by molybdenum cofactor cytidylyltransferase: L2Y96_00290.
Dopamine <=> 3,4-Dihydroxyphenylacetaldehyde. Dopamine + H2O + Oxygen <=> 3,4-Dihydroxyphenylacetaldehyde + Ammonia + Hydrogen peroxide (R04300, EC 1.4.3.4). Catalysed by monoamine oxidase: L2Y96_00345, L2Y96_17410.
3-Methoxytyramine <=> 3-Methoxy-4-hydroxyphenylacetaldehyde. 3-Methoxytyramine + H2O + Oxygen <=> 3-Methoxy-4-hydroxyphenylacetaldehyde + Hydrogen peroxide + Ammonia (R04890, EC 1.4.3.4). Catalysed by monoamine oxidase: L2Y96_00345, L2Y96_17410.
Propanoate <=> Propanoyl-CoA. ATP + Propanoate + CoA <=> AMP + Diphosphate + Propanoyl-CoA (R00925, EC 6.2.1.1, 6.2.1.17). Catalysed by acetyl-CoA synthetase: acs; propionyl-CoA synthetase: prpE (L2Y96_05865).
Propanoate <=> Propanoyl phosphate. ATP + Propanoate <=> ADP + Propanoyl phosphate (R01353, EC 2.7.2.1). Catalysed by acetate kinase: L2Y96_13190.
D-Galactosamine 6-phosphate <=> D-Tagatose 6-phosphate. D-Galactosamine 6-phosphate + H2O <=> D-Tagatose 6-phosphate + Ammonia (R08365, EC 3.5.99.-). Catalysed by D-galactosamine 6-phosphate deaminase/isomerase: L2Y96_08115.
D-Tagatose 6-phosphate <=> D-Tagatose 1,6-bisphosphate. D-Tagatose 6-phosphate + ATP <=> D-Tagatose 1,6-bisphosphate + ADP (R03236, EC 2.7.1.11, 2.7.1.144). Catalysed by tagatose 6-phosphate kinase: L2Y96_08125; ATP-dependent phosphofructokinase / diphosphate-dependent phosphofructokinase: L2Y96_19660.
myo-Inositol 4-phosphate <=> myo-Inositol. myo-Inositol 4-phosphate + H2O <=> myo-Inositol + Orthophosphate (R01186, EC 3.1.3.25). Catalysed by myo-inositol-1(or 4)-monophosphatase: L2Y96_05180.
N-Carbamoylputrescine <=> Putrescine. N-Carbamoylputrescine + H2O <=> Putrescine + CO2 + Ammonia (R01152, EC 3.5.1.53). Catalysed by N-carbamoylputrescine amidase: L2Y96_07870.
4-Aminobutyraldehyde <=> 4-Aminobutanoate. 4-Aminobutyraldehyde + NADP+ + H2O <=> 4-Aminobutanoate + NADPH + H+ (R01986, EC 1.2.1.3). Catalysed by aldehyde dehydrogenase (NAD+): L2Y96_15630.
4-Aminobutyraldehyde <=> 4-Aminobutanoate. 4-Aminobutyraldehyde + NAD+ + H2O <=> 4-Aminobutanoate + NADH + H+ (R02549, EC 1.2.1.3). Catalysed by aldehyde dehydrogenase (NAD+): L2Y96_15630.
L-Noradrenaline <=> 3,4-Dihydroxymandelaldehyde. L-Noradrenaline + H2O + Oxygen <=> 3,4-Dihydroxymandelaldehyde + Ammonia + Hydrogen peroxide (R02532, EC 1.4.3.4). Catalysed by monoamine oxidase: L2Y96_00345, L2Y96_17410.
3,4-Dihydroxymandelaldehyde <=> L-Adrenaline. L-Adrenaline + H2O + Oxygen <=> 3,4-Dihydroxymandelaldehyde + Methylamine + Hydrogen peroxide (R02919, EC 1.4.3.4). Catalysed by monoamine oxidase: L2Y96_00345, L2Y96_17410.
L-Metanephrine <=> 3-Methoxy-4-hydroxyphenylglycolaldehyde. L-Metanephrine + H2O + Oxygen <=> 3-Methoxy-4-hydroxyphenylglycolaldehyde + Hydrogen peroxide + Methylamine (R04894, EC 1.4.3.4). Catalysed by monoamine oxidase: L2Y96_00345, L2Y96_17410.
3,4-Dihydroxymandelaldehyde <=> 3,4-Dihydroxyphenylethyleneglycol. 3,4-Dihydroxyphenylethyleneglycol + NAD+ <=> 3,4-Dihydroxymandelaldehyde + NADH + H+ (R04880, EC 1.1.1.1). Catalysed by S-(hydroxymethyl)glutathione dehydrogenase / alcohol dehydrogenase: L2Y96_09140.
L-Normetanephrine <=> 3-Methoxy-4-hydroxyphenylglycolaldehyde. L-Normetanephrine + H2O + Oxygen <=> 3-Methoxy-4-hydroxyphenylglycolaldehyde + Ammonia + Hydrogen peroxide (R04893, EC 1.4.3.4). Catalysed by monoamine oxidase: L2Y96_00345, L2Y96_17410.
Creatinine <=> N-Methylhydantoin. Creatinine + H2O <=> N-Methylhydantoin + Ammonia (R02922, EC 3.5.4.21). Catalysed by cytosine/creatinine deaminase: L2Y96_19675.
L-Glutamate 5-semialdehyde <=> L-Glutamate. L-Glutamate 5-semialdehyde + NAD+ + H2O <=> L-Glutamate + NADH + H+ (R00245, EC 1.2.1.88). Catalysed by RHH-type transcriptional regulator, proline utilization regulon repressor / proline dehydrogenase / delta 1-pyrroline-5-carboxylate dehydrogenase: putA.
3'-Phosphoadenylyl sulfate <=> Adenylyl sulfate. 3'-Phosphoadenylyl sulfate + H2O <=> Adenylyl sulfate + Orthophosphate (R00508, EC 3.1.3.7). Catalysed by 3'(2'), 5'-bisphosphate nucleotidase: cysQ (L2Y96_17550).
Parapyruvate <=> Pyruvate. Parapyruvate <=> 2 Pyruvate (R00008, EC 4.1.3.17). Catalysed by 4-hydroxy-4-methyl-2-oxoglutarate aldolase: L2Y96_03885.
Raffinose <=> Sucrose. Raffinose + H2O <=> D-Galactose + Sucrose (R01103, EC 3.2.1.22). Catalysed by alpha-galactosidase: L2Y96_07755, L2Y96_13790.
Melibiose <=> D-Glucose. Melibiose + H2O <=> D-Galactose + D-Glucose (R01101, EC 3.2.1.22). Catalysed by alpha-galactosidase: L2Y96_07755, L2Y96_13790.
D-Gal alpha 1->6D-Gal alpha 1->6D-Glucose <=> D-Galactose. D-Gal alpha 1->6D-Gal alpha 1->6D-Glucose + H2O <=> D-Galactose + Melibiose (R05549, EC 3.2.1.22). Catalysed by alpha-galactosidase: L2Y96_07755, L2Y96_13790.
Raffinose <=> Stachyose. Stachyose + H2O <=> Raffinose + D-Galactose (R03634, EC 3.2.1.22). Catalysed by alpha-galactosidase: L2Y96_07755, L2Y96_13790.
sn-Glycerol 3-phosphate <=> Glycerone phosphate. sn-Glycerol 3-phosphate + NAD+ <=> Glycerone phosphate + NADH + H+ (R00842, EC 1.1.1.94). Catalysed by glycerol-3-phosphate dehydrogenase (NAD(P)+): L2Y96_02080.
sn-Glycerol 3-phosphate <=> Glycerone phosphate. sn-Glycerol 3-phosphate + NADP+ <=> Glycerone phosphate + NADPH + H+ (R00844, EC 1.1.1.94). Catalysed by glycerol-3-phosphate dehydrogenase (NAD(P)+): L2Y96_02080.
sn-Glycerol 3-phosphate <=> Glycerol. ATP + Glycerol <=> ADP + sn-Glycerol 3-phosphate (R00847, EC 2.7.1.30). Catalysed by glycerol kinase: glpK (L2Y96_19555).
sn-Glycerol 3-phosphate <=> Glycerone phosphate. sn-Glycerol 3-phosphate + FAD <=> Glycerone phosphate + FADH2 (R00848, EC 1.1.5.3). Catalysed by glycerol-3-phosphate dehydrogenase: glpD (L2Y96_19565).
1-Organyl-2-lyso-sn-glycero-3-phosphocholine <=> 1-Radyl-2-acyl-sn-glycero-3-phosphocholine. 1-Radyl-2-acyl-sn-glycero-3-phosphocholine + H2O <=> 1-Organyl-2-lyso-sn-glycero-3-phosphocholine + Carboxylate (R07387, EC 3.1.1.4). Catalysed by phospholipase A1/A2: L2Y96_15150.
1,2-Diacyl-sn-glycerol <=> Phosphatidate. ATP + 1,2-Diacyl-sn-glycerol <=> ADP + Phosphatidate (R02240, EC 2.7.1.107). Catalysed by diacylglycerol kinase (ATP): L2Y96_16220.
1,2-Diacyl-sn-glycerol <=> 3-D-Glucosyl-1,2-diacylglycerol. UDP-glucose + 1,2-Diacyl-sn-glycerol <=> UDP + 3-D-Glucosyl-1,2-diacylglycerol (R02689, EC 2.4.1.315). Catalysed by processive 1,2-diacylglycerol beta-glucosyltransferase: L2Y96_14885.
3-D-Glucosyl-1,2-diacylglycerol <=> Diglucosyldiacylglycerol. 3-D-Glucosyl-1,2-diacylglycerol + UDP-glucose <=> Diglucosyldiacylglycerol + UDP (R04377, EC 2.4.1.315). Catalysed by processive 1,2-diacylglycerol beta-glucosyltransferase: L2Y96_14885.
N-Acetyl-D-glucosamine 6-phosphate <=> D-Glucosamine 6-phosphate. N-Acetyl-D-glucosamine 6-phosphate + H2O <=> D-Glucosamine 6-phosphate + Acetate (R02059, EC 3.5.1.25). Catalysed by N-acetylglucosamine-6-phosphate deacetylase: nagA (L2Y96_22325).
3-(Methylthio)propanoate <=> 1,2-Dihydroxy-5-(methylthio)pent-1-en-3-one. 1,2-Dihydroxy-5-(methylthio)pent-1-en-3-one + Oxygen <=> 3-(Methylthio)propanoate + Formate + CO (R07363, EC 1.13.11.53). Catalysed by 1,2-dihydroxy-3-keto-5-methylthiopentene dioxygenase: L2Y96_11135.
Phytic acid <=> Inositol 1,2,3,5,6-pentakisphosphate. Phytic acid + H2O <=> Inositol 1,2,3,5,6-pentakisphosphate + Orthophosphate (R03372, EC 3.1.3.26). Catalysed by 4-phytase / acid phosphatase: L2Y96_11800.
Lactosylceramide <=> Globotriaosylceramide. H2O + Globotriaosylceramide <=> D-Galactose + Lactosylceramide (R05961, EC 3.2.1.22). Catalysed by alpha-galactosidase: L2Y96_07755, L2Y96_13790.
Globotriaosylceramide <=> Globoside. H2O + Globoside <=> N-Acetyl-D-galactosamine + Globotriaosylceramide (R05963, EC 3.2.1.52). Catalysed by hexosaminidase: L2Y96_03025, L2Y96_07160, L2Y96_22260.
GM3 <=> GM2. GM2 + H2O <=> GM3 + N-Acetyl-D-galactosamine (R06004, EC 3.2.1.52). Catalysed by hexosaminidase: L2Y96_03025, L2Y96_07160, L2Y96_22260.
CDP-diacylglycerol <=> Phosphatidylglycerophosphate. CDP-diacylglycerol + sn-Glycerol 3-phosphate <=> CMP + Phosphatidylglycerophosphate (R01801, EC 2.7.8.5). Catalysed by CDP-diacylglycerol---glycerol-3-phosphate 3-phosphatidyltransferase: pgsA (L2Y96_07680).
Phosphatidylglycerophosphate <=> Phosphatidylglycerol. Phosphatidylglycerophosphate + H2O <=> Phosphatidylglycerol + Orthophosphate (R02029, EC 3.1.3.27). Catalysed by phosphatidylglycerophosphatase A: L2Y96_17595.
Cardiolipin <=> Phosphatidylglycerol. 2 Phosphatidylglycerol <=> Cardiolipin + Glycerol (R07390, EC 2.7.8.-). Catalysed by cardiolipin synthase A/B: cls (L2Y96_04335), L2Y96_09875.
D-Glucose 6-phosphate <=> D-Glucose. ATP + D-Glucose <=> ADP + D-Glucose 6-phosphate (R00299, EC 2.7.1.2). Catalysed by glucokinase: glk, L2Y96_03030.
D-Glucose 6-phosphate <=> D-Fructose 6-phosphate (R00771, EC 5.3.1.9). Catalysed by glucose-6-phosphate isomerase: pgi.
Lactosylceramide sulfate <=> Gangliotriaosylceramide-II3 sulfate. Gangliotriaosylceramide-II3 sulfate + H2O <=> Lactosylceramide sulfate + N-Acetyl-D-galactosamine (R12963, EC 3.2.1.52). Catalysed by hexosaminidase: L2Y96_03025, L2Y96_07160, L2Y96_22260.
Glutathione <=> Cys-Gly. Glutathione + H2O <=> Cys-Gly + L-Glutamate (R00494, EC 3.4.19.13). Catalysed by gamma-glutamyltranspeptidase / glutathione hydrolase: ggt (L2Y96_16785).
Cys-Gly <=> Glycine + L-Cysteine. Cys-Gly + H2O <=> L-Cysteine + Glycine (R00899, EC 3.4.11.1, 3.4.11.2). Catalysed by leucyl aminopeptidase: L2Y96_17120, L2Y96_19280; aminopeptidase N: pepN (L2Y96_21470).
Glutathione <=> (5-L-Glutamyl)-L-amino acid. Glutathione + L-Amino acid <=> Cys-Gly + (5-L-Glutamyl)-L-amino acid (R01262, EC 2.3.2.2). Catalysed by gamma-glutamyltranspeptidase / glutathione hydrolase: ggt.
Glutathione <=> R-S-Glutathione. RX + Glutathione <=> Halide + R-S-Glutathione (R03522, EC 2.5.1.18). Catalysed by glutathione S-transferase: L2Y96_00495, L2Y96_02545, L2Y96_03050, L2Y96_10970, L2Y96_15570, L2Y96_15845, L2Y96_18840, gstA (L2Y96_21820), L2Y96_22070.
R-S-Glutathione <=> R-S-Cysteinylglycine. R-S-Glutathione + H2O <=> R-S-Cysteinylglycine + L-Glutamate (R03916, EC 2.3.2.2). Catalysed by gamma-glutamyltranspeptidase / glutathione hydrolase: ggt.
R-S-Cysteinylglycine <=> S-Substituted L-cysteine. R-S-Cysteinylglycine + H2O <=> S-Substituted L-cysteine + Glycine (R04951, EC 3.4.11.1, 3.4.11.2). Catalysed by leucyl aminopeptidase: L2Y96_17120, L2Y96_19280; aminopeptidase N: pepN.
Glutathione disulfide <=> Glutathione. 2 Glutathione + NADP+ <=> Glutathione disulfide + NADPH + H+ (R00115, EC 1.8.1.7). Catalysed by glutathione reductase (NADPH): gorA (L2Y96_15495).
Glutathione disulfide <=> Glutathione. Hydrogen peroxide + 2 Glutathione <=> Glutathione disulfide + 2 H2O (R00274, EC 1.11.1.9). Catalysed by glutathione peroxidase: L2Y96_09830.
Glutathione disulfide <=> Glutathione. 2 Glutathione + ROOH <=> Glutathione disulfide + H2O + ROH (R12578, EC 1.11.1.27). Catalysed by glutaredoxin/glutathione-dependent peroxiredoxin: L2Y96_14095.
L-Fucose <=> L-Fucono-1,5-lactone. L-Fucose + NAD+ <=> L-Fucono-1,5-lactone + NADH + H+ (R08926, EC 1.1.1.122). Catalysed by D-threo-aldose 1-dehydrogenase: L2Y96_07125.
L-Fucono-1,5-lactone <=> L-Fuconate. L-Fucono-1,5-lactone + H2O <=> L-Fuconate (R10689, EC 3.1.1.120). Catalysed by L-fucono-1,5-lactonase: L2Y96_07120.
Nitroalkane <=> Nitrite. Ethylnitronate + Oxygen + Reduced FMN <=> Acetaldehyde + Nitrite + FMN + H2O (R00025, EC 1.13.12.16). Catalysed by nitronate monooxygenase: L2Y96_00405.
Peptide <=> L-Proline. Peptide + H2O <=> L-Proline + Peptide (R00135, EC 3.4.11.5). Catalysed by proline iminopeptidase: pip (L2Y96_07020), L2Y96_16855.
4-Carboxy-4-hydroxy-2-oxoadipate <=> Oxaloacetate. 4-Carboxy-4-hydroxy-2-oxoadipate <=> Oxaloacetate + Pyruvate (R00350, EC 4.1.3.17). Catalysed by 4-hydroxy-4-methyl-2-oxoglutarate aldolase: L2Y96_03885.
4-Hydroxy-2-oxoglutarate <=> Glyoxylate. 4-Hydroxy-2-oxoglutarate <=> Pyruvate + Glyoxylate (R00470, EC 4.1.3.42). Catalysed by 2-dehydro-3-deoxyphosphogluconate aldolase / (4S)-4-hydroxy-2-oxoglutarate aldolase: eda.
L-Asparagine <=> L-Aspartate. L-Asparagine + H2O <=> L-Aspartate + Ammonia (R00485, EC 3.5.1.1). Catalysed by L-asparaginase: L2Y96_06370.
L-Asparagine <=> L-Aspartate. ATP + L-Aspartate + L-Glutamine + H2O <=> AMP + Diphosphate + L-Asparagine + L-Glutamate (R00578, EC 6.3.5.4). Catalysed by asparagine synthase (glutamine-hydrolysing): asnB (L2Y96_08780), L2Y96_13865.
ITP <=> IDP. ITP + H2O <=> IDP + Orthophosphate (R00719, EC 3.6.1.73). Catalysed by inosine/xanthosine triphosphatase: yjjX (L2Y96_10840).
ITP <=> IMP. ITP + H2O <=> IMP + Diphosphate (R00720, EC 3.6.1.66). Catalysed by XTP/dITP diphosphohydrolase: rdgB; nucleoside triphosphate diphosphatase: mazG.
ITP <=> IDP. ATP + IDP <=> ADP + ITP (R00722, EC 2.7.4.6). Catalysed by nucleoside-diphosphate kinase: ndk.
Ethanol <=> Acetaldehyde. Ethanol + NADP+ <=> Acetaldehyde + NADPH + H+ (R00746, EC 1.1.1.2). Catalysed by alcohol dehydrogenase (NADP+): L2Y96_22835.
Ethanol <=> Acetaldehyde. Ethanol + NAD+ <=> Acetaldehyde + NADH + H+ (R00754, EC 1.1.1.1). Catalysed by S-(hydroxymethyl)glutathione dehydrogenase / alcohol dehydrogenase: L2Y96_09140.
Mannitol <=> D-Fructose. Mannitol + NAD+ <=> D-Fructose + NADH + H+ (R00868, EC 1.1.1.67). Catalysed by mannitol 2-dehydrogenase: L2Y96_21395.
D-Ribose <=> D-Ribose 5-phosphate. ATP + D-Ribose <=> ADP + D-Ribose 5-phosphate (R01051, EC 2.7.1.15). Catalysed by ribokinase: L2Y96_04150, L2Y96_11400, rbsK (L2Y96_22765).

This pathway is Metabolic pathways - Luteibacter aegosomaticola.
KEGG pathway laes01100
